Path2Models BMID000000140695: Amino sugar and nucleotide sugar metabolism
Organism: Erysipelothrix rhusiopathiae (strain Fujisawa)
29 reactions and 33 genes.
The model assigns no subsystems; reactions are grouped by the KEGG pathway of their KEGG reaction, so a group may be only a fragment of its pathway. Arrows are two-way because the pipeline did not curate directions.

1. UDP-glucose 4-epimerase (MNXR55998_i), EC 5.1.3.2
   UDP-D-glucose(2-) <-> UDP-alpha-D-galactose  (intracellular)
   Genes: galE

2. ATP:D-galactose 1-phosphotransferase (MNXR32659_i), EC 2.7.1.6
   H(+) + alpha-D-galactose 1-phosphate(2-) + ADP <-> ATP + D-galactopyranose  (intracellular)
   Genes: ERH_RS05525

3. UTP:N-acetyl-alpha-D-glucosamine-1-phosphate uridylyltransferase (MNXR5200_i), EC 2.7.7.23
   H(+) + diphosphate(3-) + UDP-N-acetyl-alpha-D-glucosamine(2-) <-> H(+) + UTP (3-) + N-acetyl-alpha-D-glucosamine 1-phosphate(2-)  (intracellular)
   Genes: glmU

4. Acetyl-CoA:D-glucosamine-1-phosphate N-acetyltransferase (MNXR2417_i), EC 2.3.1.157
   H(+) + CoA + N-acetyl-alpha-D-glucosamine 1-phosphate(2-) <-> acetyl-CoA(4-) + alpha-D-glucosamine 1-phosphate(1-)  (intracellular)
   Genes: glmU

5. acetyl-CoA:D-glucosamine-6-phosphate N-acetyltransferase (MNXR375_i), EC 2.3.1.4
   H(+) + CoA + N-acetyl-D-glucosamine 6-phosphate <-> acetyl-CoA(4-) + 2-ammonio-2-deoxy-D-glucopyranose 6-phosphate(1-)  (intracellular)
   Genes: nagA

6. L-glutamine:D-fructose-6-phosphate isomerase (deaminating) (MNXR37162_i), EC 2.6.1.16
   L-glutamine zwitterion + beta-D-fructofuranose 6-phosphate(2-) <-> 2-ammonio-2-deoxy-D-glucopyranose 6-phosphate(1-) + L-glutamate  (intracellular)
   Genes: glmS or ERH_RS06240 or ERH_RS08565

7. D-glucosamine-6-phosphate aminohydrolase (ketol isomerizing) (MNXR37125_i), EC 3.5.99.6
   H2O + 2-ammonio-2-deoxy-D-glucopyranose 6-phosphate(1-) <-> NH4(+) + beta-D-fructofuranose 6-phosphate(2-)  (intracellular)
   Genes: ERH_RS06240 or ERH_RS08565 or glmS

8. alpha-D-Glucose 6-phosphate ketol-isomerase (MNXR35757_i), EC 5.3.1.9
   beta-D-fructofuranose 6-phosphate(2-) <-> alpha-D-glucose 6-phosphate(2-)  (intracellular)
   Genes: ERH_RS00525

9. Protein-N(pai)-phosphohistidine:sugar N(pai)-phosphotransferase (MNXR15133_i), EC 2.7.1.69
   2 H(+) + alpha-D-glucose 6-phosphate(2-) + Protein histidine <-> D-glucopyranose + Protein N(pi)-phospho-L-histidine  (intracellular)
   Genes: ERH_RS01345 or ERH_RS01350

10. Protein-N(pai)-phosphohistidine:sugar N(pai)-phosphotransferase (MNXR15097_i), EC 2.7.1.69
   2 H(+) + D-mannopyranose 6-phosphate(2-) + Protein histidine <-> D-mannopyranose + Protein N(pi)-phospho-L-histidine  (intracellular)
   Genes: ERH_RS01810 or ERH_RS01815 or ERH_RS07140 or ERH_RS07145 or ERH_RS07150 or ERH_RS07155

11. Protein-N(pai)-phosphohistidine:sugar N(pai)-phosphotransferase (MNXR18215_i), EC 2.7.1.69
   2 H(+) + N-acetyl-beta-muramate 6-phosphate + Protein histidine <-> N-acetylmuramate + Protein N(pi)-phospho-L-histidine  (intracellular)
   Genes: ERH_RS01350

12. Protein-N(pai)-phosphohistidine:sugar N(pai)-phosphotransferase (MNXR15098_i), EC 2.7.1.69
   2 H(+) + 2-ammonio-2-deoxy-D-glucopyranose 6-phosphate(1-) + Protein histidine <-> 2-ammonio-2-deoxy-D-glucopyranose + Protein N(pi)-phospho-L-histidine  (intracellular)
   Genes: ERH_RS01190

13. Protein-N(pai)-phosphohistidine:sugar N(pai)-phosphotransferase (MNXR15961_i), EC 2.7.1.69
   2 H(+) + N-acetyl-D-glucosamine 6-phosphate + Protein histidine <-> N-acetyl-D-glucosamine + Protein N(pi)-phospho-L-histidine  (intracellular)
   Genes: nagE

14. chitobiose N-acetylglucosaminohydrolase (MNXR5635_i), EC 3.2.1.52
   N,N'-diacetylchitobiose + H2O <-> 2 N-acetyl-D-glucosamine  (intracellular)
   Genes: ERH_RS01195 or ERH_RS01200 or ERH_RS03745

15. ATP:D-mannose 6-phosphotransferase (MNXR2949_i), EC 2.7.1.1, 2.7.1.7
   H(+) + D-mannopyranose 6-phosphate(2-) + ADP <-> D-mannopyranose + ATP  (intracellular)
   Genes: ERH_RS01810 or ERH_RS01815 or ERH_RS07140 or ERH_RS07145 or ERH_RS07150 or ERH_RS07155

16. alpha-D-Glucose 1-phosphate 1,6-phosphomutase (MNXR34277_i), EC 5.4.2.10, 5.4.2.2, 5.4.2.5, 5.4.2.6, 5.4.2.8
   alpha-D-glucose 6-phosphate(2-) <-> alpha-D-glucose 1-phosphate(2-)  (intracellular)
   Genes: ERH_RS08110

17. ATP:alpha-D-glucose 6-phosphotransferase (MNXR14890_i), EC 2.7.1.1, 2.7.1.2
   H(+) + alpha-D-glucose 6-phosphate(2-) + ADP <-> ATP + alpha-D-glucose  (intracellular)
   Genes: ERH_RS01270 or ERH_RS05100

18. Polyphosphate:D-glucose 6-phosphotransferase (MNXR14977_i), EC 2.7.1.63
   an oligophosphate + alpha-D-glucose <-> an oligophosphate + alpha-D-glucose 6-phosphate(2-)  (intracellular)
   Genes: ERH_RS01270 or ERH_RS05100

19. D-mannose-6-phosphate aldose-ketose-isomerase (MNXR35641_i), EC 5.3.1.8
   beta-D-fructofuranose 6-phosphate(2-) <-> D-mannopyranose 6-phosphate(2-)  (intracellular)
   Genes: ERH_RS01275

20. N-Acetyl-D-glucosamine-6-phosphate amidohydrolase (MNXR542_i), EC 3.5.1.25
   H2O + N-acetyl-D-glucosamine 6-phosphate <-> acetate + 2-ammonio-2-deoxy-D-glucopyranose 6-phosphate(1-)  (intracellular)
   Genes: nagA

21. D-Glucosamine 1-phosphate 1,6-phosphomutase (MNXR4183_i), EC 5.4.2.10, 5.4.2.2
   alpha-D-glucosamine 1-phosphate(1-) <-> 2-ammonio-2-deoxy-D-glucopyranose 6-phosphate(1-)  (intracellular)
   Genes: glmM

22. UDP-N-acetyl-D-glucosamine 2-epimerase (MNXR55977_i), EC 3.2.1.-, 3.2.1.183, 5.1.3.14
   H2O + UDP-N-acetyl-alpha-D-glucosamine(2-) <-> H(+) + UDP + N-acetyl-alpha-D-mannosamine  (intracellular)
   Genes: wecB

23. D-Mannitol:NAD+ 2-oxidoreductase (MNXR54958_i), EC 4.1.3.3
   pyruvate + N-acetyl-alpha-D-mannosamine <-> N-acetylneuraminate  (intracellular)
   Genes: ERH_RS06450

24. UDP-N-acetyl-D-glucosamine 2-epimerase (MNXR55976_i), EC 5.1.3.14
   UDP-N-acetyl-alpha-D-glucosamine(2-) <-> UDP-N-acetyl-alpha-D-mannosamine  (intracellular)
   Genes: wecB

25. Phosphoenolpyruvate:UDP-N-acetyl-D-glucosamine 1-carboxyvinyl-transferase (MNXR55980_i), EC 2.5.1.7
   UDP-N-acetyl-alpha-D-glucosamine(2-) + phosphoenolpyruvate <-> UDP-N-acetyl-3-O-(1-carboxylatovinyl)-alpha-D-glucosamine + phosphate  (intracellular)
   Genes: murA

26. UDP-N-acetylmuramate:NADP+ oxidoreductase (MNXR56251_i), EC 1.1.1.158
   H(+) + NADH(2-) + UDP-N-acetyl-3-O-(1-carboxylatovinyl)-alpha-D-glucosamine <-> UDP-N-acetyl-alpha-D-muramate + NAD(+)  (intracellular)
   Genes: murB

27. UDP-N-acetylmuramate:NADP+ oxidoreductase (MNXR55988_i), EC 1.1.1.158
   H(+) + UDP-N-acetyl-3-O-(1-carboxylatovinyl)-alpha-D-glucosamine + NADPH <-> NADP(+) + UDP-N-acetyl-alpha-D-muramate  (intracellular)
   Genes: murB

28. N-Acetyl-D-glucosamine 6-phosphate 2-epimerase (MNXR55038_i), EC 5.1.3.9
   N-acetyl-D-glucosamine 6-phosphate <-> N-acetyl-D-mannosamine-6-phosphate  (intracellular)
   Genes: ERH_RS01340 or ERH_RS06420

29. N-acetylmuramate 6-phosphate hydro-lyase (N-acetyl-D-glucosamine 6-phosphate forming) (MNXR393_i), EC 4.2.1.126
   (R)-lactate + N-acetyl-D-glucosamine 6-phosphate <-> N-acetyl-beta-muramate 6-phosphate + H2O  (intracellular)
   Genes: murQ